One subsystem of Rectum.out.p_ctg.gfa.seq.fa.len.linear.fa.bin.313 (ParkinsonLab/ChickenGIT_modeling), a genome-scale metabolic model of an organism or community that the file does not name: 17 reactions and 2 genes.

1. ATP:2'-deoxy-5-hydroxymethylcytidine-5'-diphosphate phosphotransferase, EC 2.7.4.6
   ATP + 2'-Deoxy-5-hydroxymethylcytidine-5'-diphosphate <-> ADP + 2'-Deoxy-5-hydroxymethylcytidine-5'-triphosphate  (cytosol)
   KEGG R00139; MetaNetX MNXR106405

2. ATP:UDP phosphotransferase, EC 2.7.4.6
   ATP + UDP <-> ADP + UTP  (cytosol)
   KEGG R00156; MetaNetX MNXR101935

3. ATP:GDP phosphotransferase, EC 2.7.4.6
   ATP + GDP <-> ADP + GTP  (cytosol)
   KEGG R00330; MetaNetX MNXR96119

4. ATP:nucleoside-diphosphate phosphotransferase, EC 2.7.4.6
   ATP + NDP <-> ADP + NTP  (cytosol)
   KEGG R00331; MetaNetX MNXR106478

5. ATP:CDP phosphotransferase, EC 2.7.4.6
   ATP + CDP <-> ADP + CTP  (cytosol)
   KEGG R00570; MetaNetX MNXR101936

6. ATP:IDP phosphotransferase, EC 2.7.4.6
   ATP + IDP <-> ADP + ITP  (cytosol)
   KEGG R00722; MetaNetX MNXR101941

7. ATP:dTDP phosphotransferase, EC 2.7.4.6
   ATP + dTDP <-> ADP + TTP  (cytosol)
   KEGG R02093; MetaNetX MNXR101937

8. ATP:dIDP phosphotransferase, EC 2.7.4.6
   ATP + dIDP <-> ADP + dITP  (cytosol)
   KEGG R03530; MetaNetX MNXR101934

9. ATP:dADP phosphotransferase, EC 2.7.4.6
   ATP + dADP <-> ADP + dATP  (cytosol)
   KEGG R01137; MetaNetX MNXR101940

10. ATP:dGDP phosphotransferase, EC 2.7.4.6
   ATP + dGDP <-> ADP + dGTP  (cytosol)
   KEGG R01857; MetaNetX MNXR96118

11. ATP:dCDP phosphotransferase, EC 2.7.4.6
   ATP + dCDP <-> ADP + dCTP  (cytosol)
   KEGG R02326; MetaNetX MNXR101939

12. ATP:dUDP phosphotransferase, EC 2.7.4.6
   ATP + dUDP <-> ADP + dUTP  (cytosol)
   KEGG R02331; MetaNetX MNXR101938

13. 2'-Deoxyadenosine 5'-diphosphate:oxidized-thioredoxin 2'-oxidoreductase, EC 1.17.4.1
   ADP + trdrd -> H2O + dADP + trdox  (cytosol)
   Genes: Rectum_out_p_ctg_gfa_seq_fa_len_linear_f_814744_816708 and Rectum_out_p_ctg_gfa_seq_fa_len_linear_f_816737_817768
   KEGG R02017; MetaNetX MNXR104060

14. 2'-Deoxyribonucleoside diphosphate:oxidized-thioredoxin 2'-oxidoreductase, EC 1.17.4.1
   H2O + trdox + 2'-Deoxyribonucleoside diphosphate <-> trdrd + Ribonucleoside diphosphate  (cytosol)
   Genes: Rectum_out_p_ctg_gfa_seq_fa_len_linear_f_814744_816708 and Rectum_out_p_ctg_gfa_seq_fa_len_linear_f_816737_817768
   KEGG R04294; MetaNetX MNXR108790

15. 2'-Deoxyguanosine 5'-diphosphate:oxidized-thioredoxin 2'-oxidoreductase, EC 1.17.4.1
   GDP + trdrd -> H2O + dGDP + trdox  (cytosol)
   Genes: Rectum_out_p_ctg_gfa_seq_fa_len_linear_f_814744_816708 and Rectum_out_p_ctg_gfa_seq_fa_len_linear_f_816737_817768
   KEGG R02019; MetaNetX MNXR104062

16. 2'-Deoxyuridine 5'-diphosphate:oxidized-thioredoxin 2'-oxidoreductase, EC 1.17.4.1
   UDP + trdrd -> H2O + dUDP + trdox  (cytosol)
   Genes: Rectum_out_p_ctg_gfa_seq_fa_len_linear_f_814744_816708 and Rectum_out_p_ctg_gfa_seq_fa_len_linear_f_816737_817768
   KEGG R02018; MetaNetX MNXR104066

17. 2'-Deoxycytidine diphosphate:oxidized-thioredoxin 2'-oxidoreductase, EC 1.17.4.1
   CDP + trdrd -> H2O + dCDP + trdox  (cytosol)
   Genes: Rectum_out_p_ctg_gfa_seq_fa_len_linear_f_814744_816708 and Rectum_out_p_ctg_gfa_seq_fa_len_linear_f_816737_817768
   KEGG R02024; MetaNetX MNXR104064

Genes: Rectum_out_p_ctg_gfa_seq_fa_len_linear_f_814744_816708, Rectum_out_p_ctg_gfa_seq_fa_len_linear_f_816737_817768

Subsystem: adenosine deoxyribonucleotides de novo biosynthesis